A KEGG organism pathway
Organism: Janthinobacterium sp. LM6 (Prokaryotes > Bacteria > Betaproteobacteria > Janthinobacterium)
Derived from the reference map by orthology, which does not show that the pathway is active here.

[Reaction sequence 1 (genes listed for only part of it)]
1. L-Glutamate => 4-Aminobutanoate. L-Glutamate <=> 4-Aminobutanoate + CO2 (R00261, EC 4.1.1.15). Catalysed by glutamate decarboxylase: BZG29_12995.
2. 4-Aminobutanoate <=> Succinate semialdehyde. Reaction R01648 or R10178. No gene is listed for this step.
3. Succinate semialdehyde => Succinate. Succinate semialdehyde + NAD+ + H2O <=> Succinate + NADH + H+ (R00713, EC 1.2.1.16). Catalysed by succinate-semialdehyde dehydrogenase / glutarate-semialdehyde dehydrogenase: BZG29_01725, gabD (BZG29_18235). Alternatively: Succinate semialdehyde + NADP+ + H2O <=> Succinate + NADPH + H+ (R00714, EC 1.2.1.16, 1.2.1.79). Catalysed by succinate-semialdehyde dehydrogenase / glutarate-semialdehyde dehydrogenase: BZG29_01725, gabD.

[Reaction sequence 2 (genes listed for only part of it)]
1. Acetyl-CoA <=> Acetoacetyl-CoA. 2 Acetyl-CoA <=> CoA + Acetoacetyl-CoA (R00238, EC 2.3.1.9). Catalysed by acetyl-CoA C-acetyltransferase: BZG29_00765, BZG29_02040, BZG29_15905.
2. Acetoacetyl-CoA + Acetyl-CoA => (S)-3-Hydroxy-3-methylglutaryl-CoA. Reaction R01978. No gene is listed for this step.
3. (S)-3-Hydroxy-3-methylglutaryl-CoA => Acetoacetate + Acetyl-CoA. (S)-3-Hydroxy-3-methylglutaryl-CoA <=> Acetyl-CoA + Acetoacetate (R01360, EC 4.1.3.4). Catalysed by hydroxymethylglutaryl-CoA lyase: BZG29_00975.
4. Acetoacetate <=> (R)-3-Hydroxybutanoate. (R)-3-Hydroxybutanoate + NAD+ <=> Acetoacetate + NADH + H+ (R01361, EC 1.1.1.30). Catalysed by 3-hydroxybutyrate dehydrogenase: BZG29_10245.
5. From the product of step 3: Acetoacetate => Acetone. Reaction R01366. No gene is listed for this step.

[Further reactions]
Acetoacetate <=> Acetoacetyl-CoA. Succinyl-CoA + Acetoacetate <=> Succinate + Acetoacetyl-CoA (R00410, EC 2.8.3.5). Catalysed by 3-oxoacid CoA-transferase subunit A: BZG29_12880; 3-oxoacid CoA-transferase subunit B: BZG29_12885.
Succinate <=> Fumarate. Quinone + Succinate <=> Hydroquinone + Fumarate (R02164, EC 1.3.5.1). Catalysed by succinate dehydrogenase flavoprotein subunit: BZG29_21410; succinate dehydrogenase iron-sulfur subunit: sdhB (BZG29_21405); succinate dehydrogenase cytochrome b subunit: BZG29_21420; succinate dehydrogenase membrane anchor subunit: BZG29_21415.
(R)-Malate <=> Pyruvate. (R)-Malate + NAD+ <=> Pyruvate + CO2 + NADH + H+ (R00215, EC 1.1.1.83). Catalysed by tartrate dehydrogenase/decarboxylase / D-malate dehydrogenase: BZG29_27435.
Pyruvate => (S)-2-Acetolactate. (S)-2-Acetolactate + CO2 <=> 2 Pyruvate (R00226, EC 2.2.1.6). Catalysed by acetolactate synthase I/II/III large subunit: BZG29_20820, BZG29_04205, BZG29_05580; acetolactate synthase I/III small subunit: BZG29_20815.
Butanoyl-CoA => Crotonoyl-CoA. Butanoyl-CoA + FAD <=> FADH2 + Crotonoyl-CoA (R01175, EC 1.3.8.1). Catalysed by butyryl-CoA dehydrogenase: BZG29_00775.
(S)-3-Hydroxybutanoyl-CoA <=> Acetoacetyl-CoA. (S)-3-Hydroxybutanoyl-CoA + NAD+ <=> Acetoacetyl-CoA + NADH + H+ (R01975, EC 1.1.1.35). Catalysed by 3-hydroxyacyl-CoA dehydrogenase: BZG29_03780, BZG29_15940.
(S)-3-Hydroxybutanoyl-CoA <=> Acetoacetyl-CoA. (S)-3-Hydroxybutanoyl-CoA + NADP+ <=> Acetoacetyl-CoA + NADPH + H+ (R01976, EC 1.1.1.157). Catalysed by 3-hydroxybutyryl-CoA dehydrogenase: BZG29_25690.
(R)-3-Hydroxybutanoyl-CoA <=> Acetoacetyl-CoA. (R)-3-Hydroxybutanoyl-CoA + NADP+ <=> Acetoacetyl-CoA + NADPH + H+ (R01977, EC 1.1.1.36). Catalysed by acetoacetyl-CoA reductase: BZG29_02045, BZG29_09615.
(R)-3-Hydroxybutanoyl-CoA <=> Poly-beta-hydroxybutyrate. n (R)-3-Hydroxybutanoyl-CoA <=> Poly-beta-hydroxybutyrate + n CoA (R04254, EC 2.3.1.304). Catalysed by poly[(R)-3-hydroxyalkanoate] polymerase subunit PhaC: BZG29_13720, BZG29_17890.
Poly-beta-hydroxybutyrate <=> (R)-3-((R)-3-Hydroxybutanoyloxy)butanoate. Poly-beta-hydroxybutyrate + H2O <=> Poly[(R)-3-hydroxybutanoate]x + (R)-3-((R)-3-Hydroxybutanoyloxy)butanoate (R05118, EC 3.1.1.75). Catalysed by poly(3-hydroxybutyrate) depolymerase: BZG29_06380.
(R)-3-((R)-3-Hydroxybutanoyloxy)butanoate <=> (R)-3-Hydroxybutanoate. (R)-3-((R)-3-Hydroxybutanoyloxy)butanoate + H2O <=> 2 (R)-3-Hydroxybutanoate (R00048, EC 3.1.1.22). Catalysed by hydroxybutyrate-dimer hydrolase: BZG29_01515.
Succinyl-CoA <=> Succinate. Succinyl-CoA + Acetate <=> Acetyl-CoA + Succinate (R10343, EC 2.8.3.18). Catalysed by succinyl-CoA:acetate CoA-transferase: BZG29_21480.

The pathway described above: Butanoate metabolism - Janthinobacterium sp. LM6
KEGG pathway jal00650
Class: Metabolism > Carbohydrate metabolism
